L-carnitine degradation III in an organism or community that the file does not name
Subsystem of output (mishakula-group/BioEMMA_article), a genome-scale metabolic model of an organism or community that the file does not name. It holds 4 reactions and 11 genes.

reaction | equation | compartment | EC | gene rule | PMID
rxn00159_c0: (S)-malate:NAD+ oxidoreductase (decarboxylating) | NAD + L-Malate → CO2 + Pyruvate + NADH | cytosol | 1.1.1.38 | BJKHBEAE_01244 or BJKHBEAE_03869 | -
rxn00162_c0: oxaloacetate carboxy-lyase (pyruvate-forming) | H+ + Oxaloacetate → CO2 + Pyruvate | cytosol | 1.1.1.40 | BJKHBEAE_00139 or BJKHBEAE_01244 or BJKHBEAE_03869 | -
rxn00507_c0: Acetaldehyde:NADP+ oxidoreductase | H2O + NADP + Acetaldehyde → 2 H+ + NADPH + Acetate | cytosol | 1.2.1.4 | BJKHBEAE_00715 or BJKHBEAE_02900 or BJKHBEAE_02964 or BJKHBEAE_03328 or BJKHBEAE_03393 or BJKHBEAE_03969 or BJKHBEAE_04001 or BJKHBEAE_04169 | -
rxn03455_c0: 6-Oxohexanoate:NADP oxidoreductase | H2O + NADP + 6-Oxohexanoate ⇌ 2 H+ + NADPH + Adipate | cytosol | 1.2.1.4 | BJKHBEAE_00715 or BJKHBEAE_02900 or BJKHBEAE_02964 or BJKHBEAE_03328 or BJKHBEAE_03393 or BJKHBEAE_03969 or BJKHBEAE_04001 or BJKHBEAE_04169 | -